KBase model GCF_000012325.1: Fructose and mannose metabolism
Organism: Colwellia psychrerythraea 34H
6 reactions and 6 genes.
The model file names no subsystems; reactions are grouped by the subsystem or pathway that their identifiers have in BiGG, VMH, KEGG or MetaCyc, so a group may be only a fragment of its pathway.

- ATP + D-Mannose <=> ADP + H+ + D-mannose-6-phosphate in the cytosol. ATP:D-mannose 6-phosphotransferase (EC 2.7.1.1, 2.7.1.7), encoded by CPS_RS11785.
- D-mannose-6-phosphate <=> D-Mannose1-phosphate in the cytosol. D-Mannose 6-phosphate 1,6-phosphomutase (EC 5.4.2.8), encoded by CPS_RS01385.
- GDP + D-Mannose1-phosphate <=> Phosphate + GDP-mannose in the cytosol. GDP:D-mannose-1-phosphate guanylyltransferase (EC 2.7.7.22), encoded by CPS_RS22440.
- GDP-mannose => H2O + GDP-4-dehydro-D-rhamnose in the cytosol. GDP-mannose 4,6-hydro-lyase (GDP-4-dehydro-6-deoxy-D-mannose-forming) (EC 4.2.1.47), encoded by CPS_RS18810.
- NADP + GDP-L-fucose <=> NADPH + H+ + GDP-4-dehydro-D-rhamnose in the cytosol. GDP-L-fucose:NADP+ 4-oxidoreductase (3,5-epimerizing) (EC 1.1.1.271), encoded by CPS_RS18815.
- D-fructose-1-phosphate <=> Glycerone-phosphate + D-Glyceraldehyde in the cytosol. D-Fructose 1-phosphate D-glyceraldehyde-3-phosphate-lyase (EC 4.1.2.13), encoded by CPS_RS17340.